# Propanoate metabolism - Pseudomonas sp. KU43P
KEGG pathway pskp00640
Organism: Pseudomonas sp. KU43P (Prokaryotes > Bacteria > other Gammaproteobacteria > Pseudomonas)
Projected from a reference pathway through KEGG orthologs, so not all of it need apply to this organism.
Only part of this genome's gene assignments is listed here.
Class: Metabolism > Carbohydrate metabolism

Reactions
Propenoyl-CoA <=> 3-Hydroxypropionyl-CoA. 3-Hydroxypropionyl-CoA <=> Propenoyl-CoA + H2O (R03045, EC 4.2.1.17). Catalysed by enoyl-CoA hydratase: KU43P_25890; 3-hydroxyacyl-CoA dehydrogenase / enoyl-CoA hydratase / 3-hydroxybutyryl-CoA epimerase / enoyl-CoA isomerase: fadB (KU43P_37160).
3-Oxopropanoate => Acetyl-CoA. 3-Oxopropanoate + CoA + NAD+ <=> Acetyl-CoA + CO2 + NADH + H+ (R00705, EC 1.2.1.18, 1.2.1.27). Catalysed by malonate-semialdehyde dehydrogenase (acetylating) / methylmalonate-semialdehyde dehydrogenase: bauC (KU43P_06390), mmsA-2 (KU43P_45810).
3-Oxopropanoate => Acetyl-CoA. 3-Oxopropanoate + CoA + NADP+ <=> Acetyl-CoA + CO2 + NADPH + H+ (R00706, EC 1.2.1.18). Catalysed by malonate-semialdehyde dehydrogenase (acetylating) / methylmalonate-semialdehyde dehydrogenase: bauC, mmsA-2.
Oxaloacetate + Propanoyl-CoA <=> 2-Methylcitrate. 2-Methylcitrate + CoA <=> Propanoyl-CoA + Oxaloacetate + H2O (R00931, EC 2.3.3.5). Catalysed by 2-methylcitrate synthase: prpC (KU43P_35960).
2-Methylcitrate => (Z)-But-2-ene-1,2,3-tricarboxylate. 2-Methylcitrate <=> (Z)-But-2-ene-1,2,3-tricarboxylate + H2O (R04424, EC 4.2.1.79). Catalysed by 2-methylcitrate dehydratase: prpD (KU43P_35930).
(Z)-But-2-ene-1,2,3-tricarboxylate <=> (2S,3R)-3-Hydroxybutane-1,2,3-tricarboxylate. (2S,3R)-3-Hydroxybutane-1,2,3-tricarboxylate <=> (Z)-But-2-ene-1,2,3-tricarboxylate + H2O (R04425, EC 4.2.1.99). Catalysed by aconitate hydratase 2 / 2-methylisocitrate dehydratase: acnB (KU43P_35920); aconitate hydratase A / 2-methylisocitrate dehydratase: acnA (KU43P_37400).
(2S,3R)-3-Hydroxybutane-1,2,3-tricarboxylate <=> Succinate. (2S,3R)-3-Hydroxybutane-1,2,3-tricarboxylate <=> Pyruvate + Succinate (R00409, EC 4.1.3.30). Catalysed by isocitrate/methylisocitrate lyase: aceA (KU43P_18680); methylisocitrate lyase: prpB (KU43P_35970).
Propanoyl-CoA <=> Propionyladenylate. Propionyladenylate + CoA <=> AMP + Propanoyl-CoA (R00926, EC 6.2.1.1). Catalysed by acetyl-CoA synthetase: acsA_1 (KU43P_14850), KU43P_17990, acsA_2 (KU43P_29670), acsA2 (KU43P_46180).
Propionyladenylate <=> Propanoate. ATP + Propanoate <=> Diphosphate + Propionyladenylate (R01354, EC 6.2.1.1). Catalysed by acetyl-CoA synthetase: acsA_1, KU43P_17990, acsA_2, acsA2.
Propanoyl phosphate <=> Propanoyl-CoA. Propanoyl-CoA + Orthophosphate <=> Propanoyl phosphate + CoA (R00921, EC 2.3.1.8). Catalysed by phosphate acetyltransferase: pta (KU43P_08320).
Thiamin diphosphate + 2-Oxobutanoate => 2-(alpha-Hydroxypropyl)thiamine diphosphate. 2-Oxobutanoate + Thiamin diphosphate <=> 2-(alpha-Hydroxypropyl)thiamine diphosphate + CO2 (R10996, EC 1.2.4.4). Catalysed by 2-oxoisovalerate dehydrogenase E1 component subunit alpha: bkdA1 (KU43P_15120); 2-oxoisovalerate dehydrogenase E1 component subunit beta: bkdA2 (KU43P_15110).
2-(alpha-Hydroxypropyl)thiamine diphosphate + Enzyme N6-(lipoyl)lysine <=> Enzyme N6-(S-propyldihydrolipoyl)lysine + Thiamin diphosphate (R10997, EC 1.2.4.4). Catalysed by 2-oxoisovalerate dehydrogenase E1 component subunit alpha: bkdA1; 2-oxoisovalerate dehydrogenase E1 component subunit beta: bkdA2.
Enzyme N6-(S-propyldihydrolipoyl)lysine => Enzyme N6-(dihydrolipoyl)lysine + Propanoyl-CoA. Propanoyl-CoA + Enzyme N6-(dihydrolipoyl)lysine <=> CoA + Enzyme N6-(S-propyldihydrolipoyl)lysine (R10998, EC 2.3.1.168). Catalysed by 2-oxoisovalerate dehydrogenase E2 component (dihydrolipoyl transacylase): bkdB (KU43P_15100).
Enzyme N6-(dihydrolipoyl)lysine => Enzyme N6-(lipoyl)lysine. Enzyme N6-(dihydrolipoyl)lysine + NAD+ <=> Enzyme N6-(lipoyl)lysine + NADH + H+ (R07618, EC 1.8.1.4). Catalysed by dihydrolipoyl dehydrogenase: lpdV (KU43P_15090), lpdA (KU43P_17390).
Acetyl-CoA => Malonyl-CoA. ATP + Acetyl-CoA + HCO3- <=> ADP + Orthophosphate + Malonyl-CoA (R00742, EC 6.4.1.2). Catalysed by acetyl-CoA carboxylase, biotin carboxylase subunit: accC (KU43P_05990); acetyl-CoA carboxylase carboxyl transferase subunit beta: accD (KU43P_38170).
(S)-Methylmalonate semialdehyde => Propanoyl-CoA. (S)-Methylmalonate semialdehyde + CoA + NAD+ <=> Propanoyl-CoA + CO2 + NADH + H+ (R00935, EC 1.2.1.27). Catalysed by malonate-semialdehyde dehydrogenase (acetylating) / methylmalonate-semialdehyde dehydrogenase: bauC, mmsA-2.
Succinate <=> Succinyl-CoA. ATP + Succinate + CoA <=> ADP + Orthophosphate + Succinyl-CoA (R00405, EC 6.2.1.5). Catalysed by succinyl-CoA synthetase alpha subunit: sucD (KU43P_17410); succinyl-CoA synthetase beta subunit: sucC (KU43P_17400).

Modules complete in this genome
Methylcitrate cycle (M00982)
